Biosynthesis of amino acids - Mannheimia succiniciproducens
KEGG pathway msu01230
Organism: Mannheimia succiniciproducens (Prokaryotes > Bacteria > other Gammaproteobacteria > Basfia)
Projected from a reference pathway through KEGG orthologs, so not all of it need apply to this organism.
Class: Pathway map

Valine/isoleucine biosynthesis, pyruvate => valine / 2-oxobutanoate => isoleucine (module M00019, complete in this genome)
1. Pyruvate => (S)-2-Acetolactate. (S)-2-Acetolactate + CO2 <=> 2 Pyruvate (R00226, EC 2.2.1.6). Catalysed by acetolactate synthase I/II/III large subunit: ilvB (MS1319), ilvB (MS2223); acetolactate synthase I/III small subunit: ilvH (MS1318); acetolactate synthase II small subunit: ilvH (MS2222).
2. (S)-2-Acetolactate <=> 3-Hydroxy-3-methyl-2-oxobutanoic acid (R05071, EC 1.1.1.86). Catalysed by ketol-acid reductoisomerase: ilvC (MS0045).
3. 3-Hydroxy-3-methyl-2-oxobutanoic acid => (R)-2,3-Dihydroxy-3-methylbutanoate. (R)-2,3-Dihydroxy-3-methylbutanoate + NADP+ <=> 3-Hydroxy-3-methyl-2-oxobutanoic acid + NADPH + H+ (R04440, EC 1.1.1.86). Catalysed by ketol-acid reductoisomerase: ilvC.
  Alternative to steps 2-3: (S)-2-Acetolactate => (R)-2,3-Dihydroxy-3-methylbutanoate. (R)-2,3-Dihydroxy-3-methylbutanoate + NADP+ <=> (S)-2-Acetolactate + NADPH + H+ (R04439, EC 1.1.1.86). Catalysed by ketol-acid reductoisomerase: ilvC.
4. (R)-2,3-Dihydroxy-3-methylbutanoate => 3-Methyl-2-oxobutanoic acid. (R)-2,3-Dihydroxy-3-methylbutanoate <=> 3-Methyl-2-oxobutanoic acid + H2O (R04441, EC 4.2.1.9). Catalysed by dihydroxy-acid dehydratase: ilvD (MS2219).
5. 3-Methyl-2-oxobutanoic acid <=> L-Valine. L-Valine + 2-Oxoglutarate <=> 3-Methyl-2-oxobutanoic acid + L-Glutamate (R01214, EC 2.6.1.42). Catalysed by branched-chain amino acid aminotransferase: ilvE (MS0896).
6. New starting compound: 2-Oxobutanoate => (S)-2-Aceto-2-hydroxybutanoate. Pyruvate + 2-Oxobutanoate <=> (S)-2-Aceto-2-hydroxybutanoate + CO2 (R08648, EC 2.2.1.6). Catalysed by acetolactate synthase I/II/III large subunit: ilvB; acetolactate synthase I/III small subunit: ilvH; acetolactate synthase II small subunit: ilvH.
7. (S)-2-Aceto-2-hydroxybutanoate <=> (R)-3-Hydroxy-3-methyl-2-oxopentanoate (R05069, EC 1.1.1.86). Catalysed by ketol-acid reductoisomerase: ilvC.
8. (R)-3-Hydroxy-3-methyl-2-oxopentanoate => (R)-2,3-Dihydroxy-3-methylpentanoate. (R)-2,3-Dihydroxy-3-methylpentanoate + NADP+ <=> (R)-3-Hydroxy-3-methyl-2-oxopentanoate + NADPH + H+ (R05068, EC 1.1.1.86). Catalysed by ketol-acid reductoisomerase: ilvC.
9. (R)-2,3-Dihydroxy-3-methylpentanoate => (S)-3-Methyl-2-oxopentanoic acid. (R)-2,3-Dihydroxy-3-methylpentanoate <=> (S)-3-Methyl-2-oxopentanoic acid + H2O (R05070, EC 4.2.1.9). Catalysed by dihydroxy-acid dehydratase: ilvD.
10. (S)-3-Methyl-2-oxopentanoic acid <=> L-Isoleucine. L-Isoleucine + 2-Oxoglutarate <=> (S)-3-Methyl-2-oxopentanoic acid + L-Glutamate (R02199, EC 2.6.1.42). Catalysed by branched-chain amino acid aminotransferase: ilvE.

Lysine biosynthesis, succinyl-DAP pathway, aspartate => lysine (module M00016, complete in this genome)
1. L-Aspartate => 4-Phospho-L-aspartate. ATP + L-Aspartate <=> ADP + 4-Phospho-L-aspartate (R00480, EC 2.7.2.4). Catalysed by aspartate kinase: lysC (MS1613); bifunctional aspartokinase / homoserine dehydrogenase 1: lysC (MS1703).
2. 4-Phospho-L-aspartate => L-Aspartate 4-semialdehyde. L-Aspartate 4-semialdehyde + Orthophosphate + NADP+ <=> 4-Phospho-L-aspartate + NADPH + H+ (R02291, EC 1.2.1.11). Catalysed by aspartate-semialdehyde dehydrogenase: asd (MS0006).
3. L-Aspartate 4-semialdehyde => (2S,4S)-4-Hydroxy-2,3,4,5-tetrahydrodipicolinate. L-Aspartate 4-semialdehyde + Pyruvate <=> (2S,4S)-4-Hydroxy-2,3,4,5-tetrahydrodipicolinate + H2O (R10147, EC 4.3.3.7). Catalysed by 4-hydroxy-tetrahydrodipicolinate synthase: dapA (MS0067), dapA (MS0265), dapA (MS0282).
4. (2S,4S)-4-Hydroxy-2,3,4,5-tetrahydrodipicolinate => 2,3,4,5-Tetrahydrodipicolinate. 2,3,4,5-Tetrahydrodipicolinate + NAD+ + H2O <=> (2S,4S)-4-Hydroxy-2,3,4,5-tetrahydrodipicolinate + NADH + H+ (R04198, EC 1.17.1.8). Catalysed by 4-hydroxy-tetrahydrodipicolinate reductase: dapB (MS0971). Alternatively: 2,3,4,5-Tetrahydrodipicolinate + NADP+ + H2O <=> (2S,4S)-4-Hydroxy-2,3,4,5-tetrahydrodipicolinate + NADPH + H+ (R04199, EC 1.17.1.8). Catalysed by 4-hydroxy-tetrahydrodipicolinate reductase: dapB.
5. 2,3,4,5-Tetrahydrodipicolinate => N-Succinyl-2-L-amino-6-oxoheptanedioate. Succinyl-CoA + 2,3,4,5-Tetrahydrodipicolinate + H2O <=> CoA + N-Succinyl-2-L-amino-6-oxoheptanedioate (R04365, EC 2.3.1.117). Catalysed by 2,3,4,5-tetrahydropyridine-2,6-dicarboxylate N-succinyltransferase: dapD (MS1177).
6. N-Succinyl-2-L-amino-6-oxoheptanedioate => N-Succinyl-LL-2,6-diaminoheptanedioate. N-Succinyl-LL-2,6-diaminoheptanedioate + 2-Oxoglutarate <=> N-Succinyl-2-L-amino-6-oxoheptanedioate + L-Glutamate (R04475, EC 2.6.1.17). Catalysed by acetylornithine/N-succinyldiaminopimelate aminotransferase: argD (MS0782).
7. N-Succinyl-LL-2,6-diaminoheptanedioate => LL-2,6-Diaminoheptanedioate. N-Succinyl-LL-2,6-diaminoheptanedioate + H2O <=> Succinate + LL-2,6-Diaminoheptanedioate (R02734, EC 3.5.1.18). Catalysed by succinyl-diaminopimelate desuccinylase: argE (MS0674).
8. LL-2,6-Diaminoheptanedioate <=> meso-2,6-Diaminoheptanedioate (R02735, EC 5.1.1.7). Catalysed by diaminopimelate epimerase: dapF (MS1784).
9. meso-2,6-Diaminoheptanedioate => L-Lysine. meso-2,6-Diaminoheptanedioate <=> L-Lysine + CO2 (R00451, EC 4.1.1.20). Catalysed by diaminopimelate decarboxylase: lysA (MS2084).

Methionine biosynthesis, aspartate => homoserine => methionine (module M00017, complete in this genome)
1. L-Aspartate => 4-Phospho-L-aspartate. Reaction R00480 (lysC), as in step 1 of module M00016.
2. 4-Phospho-L-aspartate => L-Aspartate 4-semialdehyde. Reaction R02291 (asd), as in step 2 of module M00016.
3. L-Aspartate 4-semialdehyde => L-Homoserine. L-Homoserine + NAD+ <=> L-Aspartate 4-semialdehyde + NADH + H+ (R01773, EC 1.1.1.3). Catalysed by bifunctional aspartokinase / homoserine dehydrogenase 1: lysC. Alternatively: L-Homoserine + NADP+ <=> L-Aspartate 4-semialdehyde + NADPH + H+ (R01775, EC 1.1.1.3). Catalysed by bifunctional aspartokinase / homoserine dehydrogenase 1: lysC.
4. L-Homoserine => O-Succinyl-L-homoserine. Succinyl-CoA + L-Homoserine <=> CoA + O-Succinyl-L-homoserine (R01777, EC 2.3.1.46). Catalysed by homoserine O-acetyltransferase/O-succinyltransferase: mET2 (MS0924).
5. O-Succinyl-L-homoserine => L-Cystathionine. O-Succinyl-L-homoserine + L-Cysteine <=> L-Cystathionine + Succinate (R03260, EC 2.5.1.48). Catalysed by cystathionine gamma-synthase: metC (MS1627).
6. From the product of step 3: L-Homoserine => O-Phospho-L-homoserine. ATP + L-Homoserine <=> ADP + O-Phospho-L-homoserine (R01771, EC 2.7.1.39). Catalysed by homoserine kinase: thrB (MS1702).
7. O-Phospho-L-homoserine => L-Cystathionine. Reaction R13363. No gene is listed for this step.
8. L-Cystathionine => L-Homocysteine. L-Cystathionine + H2O <=> L-Homocysteine + Ammonia + Pyruvate (R01286, EC 4.4.1.13). Catalysed by cysteine-S-conjugate beta-lyase: metC (MS1520).
9. L-Homocysteine => L-Methionine. 5-Methyltetrahydrofolate + L-Homocysteine <=> Tetrahydrofolate + L-Methionine (R00946, EC 2.1.1.13). Catalysed by 5-methyltetrahydrofolate--homocysteine methyltransferase: metH (MS1009).

Histidine biosynthesis, PRPP => histidine (module M00026, complete in this genome)
1. 5-Phospho-alpha-D-ribose 1-diphosphate => 1-(5-Phospho-D-ribosyl)-ATP. 1-(5-Phospho-D-ribosyl)-ATP + Diphosphate <=> ATP + 5-Phospho-alpha-D-ribose 1-diphosphate (R01071, EC 2.4.2.17). Catalysed by ATP phosphoribosyltransferase: hisG (MS1893).
2. 1-(5-Phospho-D-ribosyl)-ATP => Phosphoribosyl-AMP. 1-(5-Phospho-D-ribosyl)-ATP + H2O <=> Phosphoribosyl-AMP + Diphosphate (R04035, EC 3.6.1.31). Catalysed by phosphoribosyl-AMP cyclohydrolase / phosphoribosyl-ATP pyrophosphohydrolase: hisI (MS1881).
3. Phosphoribosyl-AMP => 5-(5-Phospho-D-ribosylaminoformimino)-1-(5-phosphoribosyl)-imidazole-4-carboxamide. Phosphoribosyl-AMP + H2O <=> 5-(5-Phospho-D-ribosylaminoformimino)-1-(5-phosphoribosyl)-imidazole-4-carboxamide (R04037, EC 3.5.4.19). Catalysed by phosphoribosyl-AMP cyclohydrolase / phosphoribosyl-ATP pyrophosphohydrolase: hisI.
4. 5-(5-Phospho-D-ribosylaminoformimino)-1-(5-phosphoribosyl)-imidazole-4-carboxamide <=> N-(5'-Phospho-D-1'-ribulosylformimino)-5-amino-1-(5''-phospho-D-ribosyl)-4-imidazolecarboxamide (R04640, EC 5.3.1.16). Catalysed by phosphoribosylformimino-5-aminoimidazole carboxamide ribotide isomerase: hisA (MS1883).
5. N-(5'-Phospho-D-1'-ribulosylformimino)-5-amino-1-(5''-phospho-D-ribosyl)-4-imidazolecarboxamide => D-erythro-1-(Imidazol-4-yl)glycerol 3-phosphate. N-(5'-Phospho-D-1'-ribulosylformimino)-5-amino-1-(5''-phospho-D-ribosyl)-4-imidazolecarboxamide + L-Glutamine <=> D-erythro-1-(Imidazol-4-yl)glycerol 3-phosphate + 1-(5'-Phosphoribosyl)-5-amino-4-imidazolecarboxamide + L-Glutamate (R04558, EC 4.3.2.10). Catalysed by imidazole glycerol-phosphate synthase subunit HisF: hisF (MS1882); imidazole glycerol-phosphate synthase subunit HisH: hisH (MS1885).
6. D-erythro-1-(Imidazol-4-yl)glycerol 3-phosphate => 3-(Imidazol-4-yl)-2-oxopropyl phosphate. D-erythro-1-(Imidazol-4-yl)glycerol 3-phosphate <=> 3-(Imidazol-4-yl)-2-oxopropyl phosphate + H2O (R03457, EC 4.2.1.19). Catalysed by imidazoleglycerol-phosphate dehydratase / histidinol-phosphatase: hisB (MS1890).
7. 3-(Imidazol-4-yl)-2-oxopropyl phosphate => L-Histidinol phosphate. L-Histidinol phosphate + 2-Oxoglutarate <=> 3-(Imidazol-4-yl)-2-oxopropyl phosphate + L-Glutamate (R03243, EC 2.6.1.9). Catalysed by histidinol-phosphate aminotransferase: hisC (MS1574), hisC (MS1891).
8. L-Histidinol phosphate => L-Histidinol. L-Histidinol phosphate + H2O <=> L-Histidinol + Orthophosphate (R03013, EC 3.1.3.15). Catalysed by imidazoleglycerol-phosphate dehydratase / histidinol-phosphatase: hisB.
9. L-Histidinol => L-Histidinal. L-Histidinol + NAD+ <=> L-Histidinal + NADH + H+ (R03012, EC 1.1.1.23). Catalysed by histidinol dehydrogenase: hisD (MS1892).
10. L-Histidinal => L-Histidine. L-Histidinal + H2O + NAD+ <=> L-Histidine + NADH + H+ (R01163, EC 1.1.1.23). Catalysed by histidinol dehydrogenase: hisD.

Shikimate pathway, phosphoenolpyruvate + erythrose-4P => chorismate (module M00022, complete in this genome)
1. Phosphoenolpyruvate + D-Erythrose 4-phosphate => 2-Dehydro-3-deoxy-D-arabino-heptonate 7-phosphate. Phosphoenolpyruvate + D-Erythrose 4-phosphate + H2O <=> 2-Dehydro-3-deoxy-D-arabino-heptonate 7-phosphate + Orthophosphate (R01826, EC 2.5.1.54). Catalysed by 3-deoxy-7-phosphoheptulonate synthase: aroG (MS1104), aroG (MS1184).
2. 2-Dehydro-3-deoxy-D-arabino-heptonate 7-phosphate => 3-Dehydroquinate. 2-Dehydro-3-deoxy-D-arabino-heptonate 7-phosphate <=> 3-Dehydroquinate + Orthophosphate (R03083, EC 4.2.3.4). Catalysed by 3-dehydroquinate synthase: aroB (MS1968).
3. 3-Dehydroquinate => 3-Dehydroshikimate. 3-Dehydroquinate <=> 3-Dehydroshikimate + H2O (R03084, EC 4.2.1.10). Catalysed by 3-dehydroquinate dehydratase II: aroQ (MS1790).
4. 3-Dehydroshikimate => Shikimate. Shikimate + NADP+ <=> 3-Dehydroshikimate + NADPH + H+ (R02413, EC 1.1.1.25). Catalysed by shikimate dehydrogenase: aroE (MS0133), aroE (MS2315).
5. Shikimate => Shikimate 3-phosphate. ATP + Shikimate <=> ADP + Shikimate 3-phosphate (R02412, EC 2.7.1.71). Catalysed by shikimate kinase: aroK (MS1969).
6. Shikimate 3-phosphate => 5-O-(1-Carboxyvinyl)-3-phosphoshikimate. Phosphoenolpyruvate + Shikimate 3-phosphate <=> Orthophosphate + 5-O-(1-Carboxyvinyl)-3-phosphoshikimate (R03460, EC 2.5.1.19). Catalysed by 3-phosphoshikimate 1-carboxyvinyltransferase: aroA (MS1575).
7. 5-O-(1-Carboxyvinyl)-3-phosphoshikimate => Chorismate. 5-O-(1-Carboxyvinyl)-3-phosphoshikimate <=> Chorismate + Orthophosphate (R01714, EC 4.2.3.5). Catalysed by chorismate synthase: aroC (MS0866).

Tryptophan biosynthesis, chorismate => tryptophan (module M00023, complete in this genome)
1. Chorismate => Anthranilate. Chorismate + Ammonia <=> Anthranilate + Pyruvate + H2O (R00985, EC 4.1.3.27). Catalysed by anthranilate synthase component I: trpE (MS1149); anthranilate synthase component II: pabA (MS1150). Alternatively: Chorismate + L-Glutamine <=> Anthranilate + Pyruvate + L-Glutamate (R00986, EC 4.1.3.27). Catalysed by anthranilate synthase component I: trpE; anthranilate synthase component II: pabA.
2. Anthranilate => N-(5-Phospho-D-ribosyl)anthranilate. N-(5-Phospho-D-ribosyl)anthranilate + Diphosphate <=> Anthranilate + 5-Phospho-alpha-D-ribose 1-diphosphate (R01073, EC 2.4.2.18). Catalysed by anthranilate phosphoribosyltransferase: trpD (MS1151).
3. N-(5-Phospho-D-ribosyl)anthranilate <=> 1-(2-Carboxyphenylamino)-1-deoxy-D-ribulose 5-phosphate (R03509, EC 5.3.1.24). Catalysed by indole-3-glycerol phosphate synthase / phosphoribosylanthranilate isomerase: trpC (MS1152).
4. 1-(2-Carboxyphenylamino)-1-deoxy-D-ribulose 5-phosphate => Indoleglycerol phosphate. 1-(2-Carboxyphenylamino)-1-deoxy-D-ribulose 5-phosphate <=> Indoleglycerol phosphate + CO2 + H2O (R03508, EC 4.1.1.48). Catalysed by indole-3-glycerol phosphate synthase / phosphoribosylanthranilate isomerase: trpC.
5. Indoleglycerol phosphate => L-Tryptophan. L-Serine + Indoleglycerol phosphate <=> L-Tryptophan + D-Glyceraldehyde 3-phosphate + H2O (R02722, EC 4.2.1.20). Catalysed by tryptophan synthase alpha chain: trpA (MS1154); tryptophan synthase beta chain: trpB (MS1153).

Glycolysis, core module involving three-carbon compounds (module M00002, complete in this genome)
1. Glycerone phosphate <=> D-Glyceraldehyde 3-phosphate. D-Glyceraldehyde 3-phosphate <=> Glycerone phosphate (R01015, EC 5.3.1.1). Catalysed by triosephosphate isomerase (TIM): tpiA (MS0324).
2. D-Glyceraldehyde 3-phosphate <=> 3-Phospho-D-glyceroyl phosphate. D-Glyceraldehyde 3-phosphate + Orthophosphate + NAD+ <=> 3-Phospho-D-glyceroyl phosphate + NADH + H+ (R01061, EC 1.2.1.12). Catalysed by glyceraldehyde 3-phosphate dehydrogenase (phosphorylating): gapA (MS1739).
3. 3-Phospho-D-glyceroyl phosphate <=> 3-Phospho-D-glycerate. ATP + 3-Phospho-D-glycerate <=> ADP + 3-Phospho-D-glyceroyl phosphate (R01512, EC 2.7.2.3). Catalysed by phosphoglycerate kinase: pgk (MS0245).
4. 3-Phospho-D-glycerate <=> 2-Phospho-D-glycerate. 2-Phospho-D-glycerate <=> 3-Phospho-D-glycerate (R01518, EC 5.4.2.11). Catalysed by 2,3-bisphosphoglycerate-dependent phosphoglycerate mutase: gpmA (MS2321).
5. 2-Phospho-D-glycerate <=> Phosphoenolpyruvate. 2-Phospho-D-glycerate <=> Phosphoenolpyruvate + H2O (R00658, EC 4.2.1.11). Catalysed by enolase 1/2/3: eno (MS0256).
6. Phosphoenolpyruvate => Pyruvate. ATP + Pyruvate <=> ADP + Phosphoenolpyruvate (R00200, EC 2.7.1.40). Catalysed by pyruvate kinase: pykF (MS1197).

Ornithine biosynthesis, glutamate => ornithine (module M00028, complete in this genome)
1. L-Glutamate => N-Acetyl-L-glutamate. Acetyl-CoA + L-Glutamate <=> CoA + N-Acetyl-L-glutamate (R00259, EC 2.3.1.1). Catalysed by amino-acid N-acetyltransferase: argB (MS0754); N-acetylglutamate synthase: rimI (MS0300).
2. N-Acetyl-L-glutamate => N-Acetyl-L-glutamate 5-phosphate. ATP + N-Acetyl-L-glutamate <=> ADP + N-Acetyl-L-glutamate 5-phosphate (R02649, EC 2.7.2.8). Catalysed by acetylglutamate kinase: argB (MS0236).
3. N-Acetyl-L-glutamate 5-phosphate => N-Acetyl-L-glutamate 5-semialdehyde. N-Acetyl-L-glutamate 5-semialdehyde + Orthophosphate + NADP+ <=> N-Acetyl-L-glutamate 5-phosphate + NADPH + H+ (R03443, EC 1.2.1.38). Catalysed by N-acetyl-gamma-glutamyl-phosphate reductase: argC (MS0235).
4. N-Acetyl-L-glutamate 5-semialdehyde => N-Acetylornithine. N-Acetylornithine + 2-Oxoglutarate <=> N-Acetyl-L-glutamate 5-semialdehyde + L-Glutamate (R02283, EC 2.6.1.11). Catalysed by acetylornithine/N-succinyldiaminopimelate aminotransferase: argD.
5. N-Acetylornithine => L-Ornithine. N-Acetylornithine + H2O <=> Acetate + L-Ornithine (R00669, EC 3.5.1.16). Catalysed by acetylornithine deacetylase: argE (MS0233).

Pentose phosphate pathway, non-oxidative phase, fructose-6P => ribose-5P (module M00007, complete in this genome)
1. D-Fructose 6-phosphate + D-Glyceraldehyde 3-phosphate <=> D-Erythrose 4-phosphate + D-Xylulose 5-phosphate (R01067, EC 2.2.1.1). Catalysed by transketolase: tktA (MS0057).
2. D-Erythrose 4-phosphate + D-Fructose 6-phosphate <=> Sedoheptulose 7-phosphate + D-Glyceraldehyde 3-phosphate. Sedoheptulose 7-phosphate + D-Glyceraldehyde 3-phosphate <=> D-Erythrose 4-phosphate + D-Fructose 6-phosphate (R08575, EC 2.2.1.2). Catalysed by transaldolase: mipB (MS2355).
3. Sedoheptulose 7-phosphate + D-Glyceraldehyde 3-phosphate <=> D-Ribose 5-phosphate + D-Xylulose 5-phosphate (R01641, EC 2.2.1.1). Catalysed by transketolase: tktA.
4. D-Xylulose 5-phosphate <=> D-Ribulose 5-phosphate. D-Ribulose 5-phosphate <=> D-Xylulose 5-phosphate (R01529, EC 5.1.3.1). Catalysed by ribulose-phosphate 3-epimerase: rpe (MS2330).
5. D-Ribulose 5-phosphate <=> D-Ribose 5-phosphate. D-Ribose 5-phosphate <=> D-Ribulose 5-phosphate (R01056, EC 5.3.1.6). Catalysed by ribose 5-phosphate isomerase A: rpiA (MS1744); ribose 5-phosphate isomerase B: rpiB (MS0383).

Serine biosynthesis, glycerate-3P => serine (module M00020, complete in this genome)
1. 3-Phospho-D-glycerate <=> 3-Phosphonooxypyruvate. 3-Phospho-D-glycerate + NAD+ <=> 3-Phosphonooxypyruvate + NADH + H+ (R01513, EC 1.1.1.95). Catalysed by D-3-phosphoglycerate dehydrogenase / 2-oxoglutarate reductase: serA (MS0068), serA (MS1743).
2. 3-Phosphonooxypyruvate <=> O-Phospho-L-serine. O-Phospho-L-serine + 2-Oxoglutarate <=> 3-Phosphonooxypyruvate + L-Glutamate (R04173, EC 2.6.1.52). Catalysed by phosphoserine aminotransferase: serC (MS1573).
3. O-Phospho-L-serine => L-Serine. O-Phospho-L-serine + H2O <=> L-Serine + Orthophosphate (R00582, EC 3.1.3.3). Catalysed by phosphoserine phosphatase: serB (MS1758).

Citrate cycle, first carbon oxidation, oxaloacetate => 2-oxoglutarate (module M00010, complete in this genome)
1. Oxaloacetate + Acetyl-CoA => Citrate. Citrate + CoA <=> Acetyl-CoA + H2O + Oxaloacetate (R00351, EC 2.3.3.1). Catalysed by citrate synthase: gltA (MS2371).
2. Citrate => Isocitrate. Citrate <=> cis-Aconitate + H2O (R01325, EC 4.2.1.3). Catalysed by aconitate hydratase 2 / 2-methylisocitrate dehydratase: acnB (MS2369). Then: Isocitrate <=> cis-Aconitate + H2O (R01900, EC 4.2.1.3). Catalysed by aconitate hydratase 2 / 2-methylisocitrate dehydratase: acnB. Alternatively: Citrate <=> Isocitrate (R01324, EC 4.2.1.3). Catalysed by aconitate hydratase 2 / 2-methylisocitrate dehydratase: acnB.
3. Isocitrate => 2-Oxoglutarate. Isocitrate + NADP+ <=> Oxalosuccinate + NADPH + H+ (R01899, EC 1.1.1.42). Catalysed by isocitrate dehydrogenase: icd (MS2370). Then: Oxalosuccinate <=> 2-Oxoglutarate + CO2 (R00268, EC 1.1.1.42). Catalysed by isocitrate dehydrogenase: icd. Alternatively: Isocitrate + NADP+ <=> 2-Oxoglutarate + CO2 + NADPH + H+ (R00267, EC 1.1.1.42). Catalysed by isocitrate dehydrogenase: icd.

Proline biosynthesis, glutamate => proline (module M00015, complete in this genome)
1. L-Glutamate => L-Glutamyl 5-phosphate. ATP + L-Glutamate <=> ADP + L-Glutamyl 5-phosphate (R00239, EC 2.7.2.11). Catalysed by glutamate 5-kinase: proB (MS1862).
2. L-Glutamyl 5-phosphate => L-Glutamate 5-semialdehyde. L-Glutamate 5-semialdehyde + Orthophosphate + NADP+ <=> L-Glutamyl 5-phosphate + NADPH + H+ (R03313, EC 1.2.1.41). Catalysed by glutamate-5-semialdehyde dehydrogenase: proA (MS1604).
3. L-Glutamate 5-semialdehyde => (S)-1-Pyrroline-5-carboxylate. L-Glutamate 5-semialdehyde <=> (S)-1-Pyrroline-5-carboxylate + H2O (R03314). Non-enzymatic.
4. (S)-1-Pyrroline-5-carboxylate => L-Proline. L-Proline + NADP+ <=> (S)-1-Pyrroline-5-carboxylate + NADPH + H+ (R01251, EC 1.5.1.2). Catalysed by pyrroline-5-carboxylate reductase: proC (MS1799).

Arginine biosynthesis, ornithine => arginine (module M00844, complete in this genome)
1. Carbamoyl phosphate + L-Ornithine => L-Citrulline. Carbamoyl phosphate + L-Ornithine <=> Orthophosphate + L-Citrulline (R01398, EC 2.1.3.3). Catalysed by ornithine carbamoyltransferase: argF (MS1073).
2. L-Citrulline + L-Aspartate => N-(L-Arginino)succinate. ATP + L-Citrulline + L-Aspartate <=> AMP + Diphosphate + N-(L-Arginino)succinate (R01954, EC 6.3.4.5). Catalysed by argininosuccinate synthase: argG (MS1479).
3. N-(L-Arginino)succinate => L-Arginine + Fumarate. N-(L-Arginino)succinate <=> Fumarate + L-Arginine (R01086, EC 4.3.2.1). Catalysed by argininosuccinate lyase: argH (MS0237).

Cysteine biosynthesis, serine => cysteine (module M00021, complete in this genome)
1. L-Serine => O-Acetyl-L-serine. L-Serine + Acetyl-CoA <=> O-Acetyl-L-serine + CoA (R00586, EC 2.3.1.30). Catalysed by serine O-acetyltransferase: cysE (MS2212).
2. O-Acetyl-L-serine + Hydrogen sulfide => L-Cysteine. O-Acetyl-L-serine + Hydrogen sulfide <=> L-Cysteine + Acetate (R00897, EC 2.5.1.47). Catalysed by cysteine synthase: cysK (MS1770).

Phenylalanine biosynthesis, chorismate => phenylpyruvate => phenylalanine (module M00024, partly present)
1. Chorismate <=> Prephenate (R01715, EC 5.4.99.5). Catalysed by chorismate mutase / prephenate dehydratase: pheA (MS1657); chorismate mutase / prephenate dehydrogenase: tyrA (MS1102).
2. Prephenate => Phenylpyruvate. Prephenate <=> Phenylpyruvate + H2O + CO2 (R01373, EC 4.2.1.51, 4.2.1.91). Catalysed by cyclohexadienyl dehydratase: artI (MS0900); chorismate mutase / prephenate dehydratase: pheA.
3. Phenylpyruvate => L-Phenylalanine. L-Phenylalanine + 2-Oxoglutarate <=> Phenylpyruvate + L-Glutamate (R00694, EC 2.6.1.1, 2.6.1.9). Catalysed by aspartate aminotransferase: tyrB (MS1031); histidinol-phosphate aminotransferase: hisC.

Tyrosine biosynthesis, chorismate => HPP => tyrosine (module M00025, partly present)
1. Chorismate => Prephenate. Reaction R01715 (pheA, tyrA), as in step 1 of module M00024.
2. Prephenate => 3-(4-Hydroxyphenyl)pyruvate. Prephenate + NAD+ <=> 3-(4-Hydroxyphenyl)pyruvate + CO2 + NADH + H+ (R01728, EC 1.3.1.12). Catalysed by chorismate mutase / prephenate dehydrogenase: tyrA.
3. 3-(4-Hydroxyphenyl)pyruvate => L-Tyrosine. L-Tyrosine + 2-Oxoglutarate <=> 3-(4-Hydroxyphenyl)pyruvate + L-Glutamate (R00734, EC 2.6.1.1, 2.6.1.9). Catalysed by aspartate aminotransferase: tyrB; histidinol-phosphate aminotransferase: hisC.

Isoleucine biosynthesis, pyruvate => 2-oxobutanoate (module M00535, partly present)
1. Pyruvate => (R)-2-Methylmalate. Reaction R07399. No gene is listed for this step.
2. (R)-2-Methylmalate => 2-Methylmaleate. (R)-2-Methylmalate <=> 2-Methylmaleate + H2O (R03896, EC 4.2.1.35). Catalysed by 3-isopropylmalate/(R)-2-methylmalate dehydratase large subunit: leuC (MS0333), leuC (MS0596); 3-isopropylmalate/(R)-2-methylmalate dehydratase small subunit: leuD (MS0334), leuD (MS0595).
3. 2-Methylmaleate => D-erythro-3-Methylmalate. 2-Methylmaleate + H2O <=> D-erythro-3-Methylmalate (R03898, EC 4.2.1.35). Catalysed by 3-isopropylmalate/(R)-2-methylmalate dehydratase large subunit: leuC; 3-isopropylmalate/(R)-2-methylmalate dehydratase small subunit: leuD.
4. D-erythro-3-Methylmalate => 2-Oxobutanoate. 2-Oxobutanoate + CO2 + NADH + H+ <=> D-erythro-3-Methylmalate + NAD+ (R00994, EC 1.1.1.85). Catalysed by 3-isopropylmalate dehydrogenase: leuB (MS0598).

Cysteine biosynthesis, methionine => cysteine (module M00609, partly present)
1. L-Methionine => S-Adenosyl-L-methionine. Orthophosphate + Diphosphate + S-Adenosyl-L-methionine <=> ATP + L-Methionine + H2O (R00177, EC 2.5.1.6). Catalysed by S-adenosylmethionine synthetase: metK (MS0669).
2. S-Adenosyl-L-methionine => S-Adenosyl-L-homocysteine. Reaction R10404. No gene is listed for this step.
3. S-Adenosyl-L-homocysteine => S-Ribosyl-L-homocysteine. S-Adenosyl-L-homocysteine + H2O <=> S-Ribosyl-L-homocysteine + Adenine (R00194, EC 3.2.2.9). Catalysed by adenosylhomocysteine nucleosidase: pfs (MS1537).
4. S-Ribosyl-L-homocysteine => L-Homocysteine. S-Ribosyl-L-homocysteine <=> (S)-4,5-Dihydroxypentane-2,3-dione + L-Homocysteine (R01291, EC 4.4.1.21). Catalysed by S-ribosylhomocysteine lyase: luxS (MS0419).
5. L-Homocysteine => L-Cystathionine. Reaction R10305. No gene is listed for this step.
6. L-Cystathionine => L-Cysteine. Reaction R01001. No gene is listed for this step.

Formaldehyde assimilation, ribulose monophosphate pathway (module M00345, partly present)
1. D-Ribulose 5-phosphate + Formaldehyde <=> D-arabino-Hex-3-ulose 6-phosphate. Reaction R05338. No gene is listed for this step.
2. D-arabino-Hex-3-ulose 6-phosphate <=> D-Fructose 6-phosphate. Reaction R05339. No gene is listed for this step.
3. D-Fructose 6-phosphate <=> D-Fructose 1,6-bisphosphate. ATP + D-Fructose 6-phosphate <=> ADP + D-Fructose 1,6-bisphosphate (R00756, EC 2.7.1.11). Catalysed by 6-phosphofructokinase 1: pfkA (MS0377).
4. D-Fructose 1,6-bisphosphate <=> D-Glyceraldehyde 3-phosphate. D-Fructose 1,6-bisphosphate <=> Glycerone phosphate + D-Glyceraldehyde 3-phosphate (R01068, EC 4.1.2.13). Catalysed by fructose-bisphosphate aldolase, class II: fba (MS0244).

Further reactions
  N-Acetyl-L-citrulline => L-Citrulline. N-Acetyl-L-citrulline + H2O <=> Acetate + L-Citrulline (R09107, EC 3.5.1.16). Catalysed by acetylornithine deacetylase: argE.
  L-Threonine => 2-Oxobutanoate. L-Threonine <=> 2-Oxobutanoate + Ammonia (R00996, EC 4.3.1.19). Catalysed by threonine dehydratase: ilvA (MS2218).
  O-Phospho-L-homoserine => L-Threonine. O-Phospho-L-homoserine + H2O <=> L-Threonine + Orthophosphate (R01466, EC 4.2.3.1). Catalysed by threonine synthase: thrC (MS1701).
  L-Arogenate => L-Phenylalanine. L-Arogenate <=> L-Phenylalanine + H2O + CO2 (R00691, EC 4.2.1.51, 4.2.1.91). Catalysed by cyclohexadienyl dehydratase: artI; chorismate mutase / prephenate dehydratase: pheA.
  D-Ribose 5-phosphate => 5-Phospho-alpha-D-ribose 1-diphosphate. ATP + D-Ribose 5-phosphate <=> AMP + 5-Phospho-alpha-D-ribose 1-diphosphate (R01049, EC 2.7.6.1). Catalysed by ribose-phosphate pyrophosphokinase: prsA (MS1536).
  L-Aspartate 4-semialdehyde => L-2,4-Diaminobutanoate. L-Glutamate + L-Aspartate 4-semialdehyde <=> 2-Oxoglutarate + L-2,4-Diaminobutanoate (R06977, EC 2.6.1.76). Catalysed by diaminobutyrate-2-oxoglutarate transaminase: argD (MS0829).
  3-Methyl-2-oxobutanoic acid => alpha-Isopropylmalate. alpha-Isopropylmalate + CoA <=> Acetyl-CoA + 3-Methyl-2-oxobutanoic acid + H2O (R01213, EC 2.3.3.13). Catalysed by 2-isopropylmalate synthase: leuA (MS0599).
  alpha-Isopropylmalate => (2R,3S)-3-Isopropylmalate. (2R,3S)-3-Isopropylmalate <=> alpha-Isopropylmalate (R10170, EC 4.2.1.33). Catalysed by 3-isopropylmalate/(R)-2-methylmalate dehydratase large subunit: leuC; 3-isopropylmalate/(R)-2-methylmalate dehydratase small subunit: leuD.
  (2R,3S)-3-Isopropylmalate => 4-Methyl-2-oxopentanoate. (2R,3S)-3-Isopropylmalate + NAD+ <=> 4-Methyl-2-oxopentanoate + CO2 + NADH + H+ (R10052, EC 1.1.1.85). Catalysed by 3-isopropylmalate dehydrogenase: leuB.
  L-Aspartate <=> Oxaloacetate. L-Aspartate + 2-Oxoglutarate <=> Oxaloacetate + L-Glutamate (R00355, EC 2.6.1.1). Catalysed by aspartate aminotransferase: tyrB.
  L-Aspartate => L-Asparagine. ATP + L-Aspartate + Ammonia <=> AMP + Diphosphate + L-Asparagine (R00483, EC 6.3.1.1). Catalysed by aspartate--ammonia ligase: asnA (MS0036).
  L-Glutamate => L-Glutamine. ATP + L-Glutamate + Ammonia <=> ADP + Orthophosphate + L-Glutamine (R00253, EC 6.3.1.2). Catalysed by glutamine synthetase: glnA (MS0262).
  Glycine <=> L-Serine. 5,10-Methylenetetrahydrofolate + Glycine + H2O <=> Tetrahydrofolate + L-Serine (R00945, EC 2.1.2.1). Catalysed by glycine hydroxymethyltransferase: glyA (MS1295).
  L-Serine => Pyruvate. L-Serine <=> Pyruvate + Ammonia (R00220, EC 4.3.1.17, 4.3.1.19). Catalysed by L-serine dehydratase: sdaA (MS1311); threonine dehydratase: ilvA.
  2-Oxoglutarate <=> L-Glutamate. L-Alanine + 2-Oxoglutarate <=> Pyruvate + L-Glutamate (R00258, EC 2.6.1.2). Catalysed by alanine-synthesizing transaminase: avtA (MS1797).
  (S)-1-Pyrroline-5-carboxylate => L-Proline. L-Proline + NAD+ <=> (S)-1-Pyrroline-5-carboxylate + NADH + H+ (R01248, EC 1.5.1.2). Catalysed by pyrroline-5-carboxylate reductase: proC.
  O-Phospho-L-serine => L-Cysteine. O-Phospho-L-serine + Hydrogen sulfide <=> L-Cysteine + Orthophosphate (R07274, EC 2.5.1.47). Catalysed by cysteine synthase: cysK.
  L-Histidinol => L-Histidine. L-Histidinol + 2 NAD+ + H2O <=> L-Histidine + 2 NADH + 2 H+ (R01158, EC 1.1.1.23). Catalysed by histidinol dehydrogenase: hisD.
  L-Leucine <=> 4-Methyl-2-oxopentanoate. L-Leucine + 2-Oxoglutarate <=> 4-Methyl-2-oxopentanoate + L-Glutamate (R01090, EC 2.6.1.42). Catalysed by branched-chain amino acid aminotransferase: ilvE.

Modules complete in this genome
  Valine/isoleucine biosynthesis, pyruvate => valine / 2-oxobutanoate => isoleucine (M00019)
  Serine biosynthesis, glycerate-3P => serine (M00020)
  Cysteine biosynthesis, serine => cysteine (M00021)
  Shikimate pathway, phosphoenolpyruvate + erythrose-4P => chorismate (M00022)
  Tryptophan biosynthesis, chorismate => tryptophan (M00023)
  Histidine biosynthesis, PRPP => histidine (M00026)
  Ornithine biosynthesis, glutamate => ornithine (M00028)
  Citrate cycle, first carbon oxidation, oxaloacetate => 2-oxoglutarate (M00010)
  Glycolysis, core module involving three-carbon compounds (M00002)
  PRPP biosynthesis, ribose-5P => PRPP (M00005)
  Pentose phosphate pathway, non-oxidative phase, fructose-6P => ribose-5P (M00007)
  Proline biosynthesis, glutamate => proline (M00015)
  Lysine biosynthesis, succinyl-DAP pathway, aspartate => lysine (M00016)
  Methionine biosynthesis, aspartate => homoserine => methionine (M00017)
  Threonine biosynthesis, aspartate => homoserine => threonine (M00018)
  Isoleucine biosynthesis, threonine => 2-oxobutanoate => isoleucine (M00570)
  Leucine biosynthesis, 2-oxoisovalerate => 2-oxoisocaproate (M00432)
  Arginine biosynthesis, ornithine => arginine (M00844)
